Path2Models BMID000000141770: Biosynthesis of ansamycins
Organism: Thermobispora bispora (strain ATCC 19993 / DSM 43833 / CBS 139.67 / JCM 10125 / NBRC 14880 / R51)
1 reaction and 1 gene.
The model assigns no subsystems; reactions are grouped by the KEGG pathway of their KEGG reaction, so a group may be only a fragment of its pathway. Arrows are two-way because the pipeline did not curate directions.

reaction | equation | compartment | EC | gene rule | PMID
sedoheptulose-7-phosphate:D-glyceraldehyde-3-phosphate glycolaldehydetransferase | sedoheptulose 7-phosphate(2-) + 1-deoxy-1-imino-D-erythrose 4-phosphate ⇌ 3-amino-3-deoxy-D-fructose 6-phosphate + D-ribose 5-phosphate | intracellular | 2.2.1.-, 2.2.1.1 | Tbis_1980 | -